One subsystem of 1502943.3 (emmamglass/ProbioticsAndWomensHealth), a genome-scale metabolic model of Veillonella seminalis: 13 reactions and 11 genes.
The model file names no subsystems; reactions are grouped by the subsystem or pathway that their identifiers have in BiGG, VMH, KEGG or MetaCyc, so a group may be only a fragment of its pathway.
Identifiers like vdn:NCTC11831_00849 are KEGG genes, often of other species, which seem to stand in for this genome's matching genes.

1. CoA:apo-[acyl-carrier-protein] pantetheinephosphotransferase, EC 2.7.8.-, 2.7.8.7
   apo-ACP + CoA <=> Adenosine 3-5-bisphosphate + ACP  (cytosol)
   Genes: vdn:NCTC11831_00849

2. Acetolactate Synthase, EC 2.2.1.6
   2 Pyruvate + H+ => CO2 + ALCTT  (cytosol)
   Genes: fhw:RN87_01990 or lgo:JCM16774_0697

3. 2,3-Dihydroxy-3-Methylbutanoate:Nadp+ Oxidoreductase (Isomerizing), EC 1.1.1.86
   ALCTT + NADPH + H+ <=> 2,3-Dihydroxy-isovalerate + NADP  (cytosol)
   Genes: leo:AMK43_07975

4. 2,3-Dihydroxy-3-methylbutanoate hydro-lyase, EC 4.2.1.9
   2,3-Dihydroxy-isovalerate => H2O + 3-Methyl-2-oxobutanoate  (cytosol)
   Genes: vdn:NCTC11831_01548

5. 3-CH3-2-OXOBUTANOATE-OH-CH3-XFER-RXN, EC 2.1.2.11
   3-Methyl-2-oxobutanoate + H2O + 5-10-Methylenetetrahydrofolate <=> 2-Dehydropantoate + Tetrahydrofolate  (cytosol)
   Genes: pfac:PFJ30894_00484

6. ATP:pantothenate 4'-phosphotransferase, EC 2.7.1.33, 2.7.1.34
   Pantetheine + ATP <=> Phosphopantetheine + ADP + H+  (cytosol)
   Genes: vrm:44547418_00527

7. Pantetheine-Phosphate Adenylyltransferase, EC 2.7.7.3
   Phosphopantetheine + ATP => PPi + Dephospho-CoA  (cytosol)
   Genes: vat:B7L28_04050

8. Dephospho-CoA nucleotidohydrolase, EC 3.6.1.9
   H2O + Dephospho-CoA <=> AMP + 2 H+ + Phosphopantetheine  (cytosol)
   Genes: aro:B0909_06290

9. Dephospho-Coa Kinase, EC 2.7.1.24
   ATP + Dephospho-CoA => ADP + CoA + H+  (cytosol)
   Genes: vat:B7L28_03740

10. ATP:pantothenate 4'-phosphotransferase, EC 2.7.1.33
   ATP + PAN <=> ADP + H+ + 4-phosphopantothenate  (cytosol)
   Genes: vrm:44547418_00527

11. (R)-4'-Phosphopantothenate:L-Cysteine Ligase, EC 6.3.2.5
   4-phosphopantothenate + CTP + L-Cysteine => PPi + CMP + 2 H+ + (R)-4'-Phosphopantothenoyl-L-cysteine  (cytosol)
   Genes: vdn:NCTC11831_01103

12. N-[(R)-4'-Phosphopantothenoyl]-L-cysteine carboxy-lyase, EC 4.1.1.36
   (R)-4'-Phosphopantothenoyl-L-cysteine + H+ => CO2 + Phosphopantetheine  (cytosol)
   Genes: vdn:NCTC11831_01103

13. ATP:pantothenate 4'-phosphotransferase, EC 2.7.1.33
   N-Pantothenoylcysteine + ATP <=> ADP + H+ + (R)-4'-Phosphopantothenoyl-L-cysteine  (cytosol)
   Genes: vrm:44547418_00527

Genes: vdn:NCTC11831_00849, pfac:PFJ30894_00484, vat:B7L28_04050, vdn:NCTC11831_01103, aro:B0909_06290, leo:AMK43_07975, fhw:RN87_01990, lgo:JCM16774_0697, vat:B7L28_03740, vdn:NCTC11831_01548, vrm:44547418_00527

Subsystem: Pantothenate and CoA biosynthesis